Path2Models BMID000000141524: Folate biosynthesis
Organism: Thiomonas intermedia (strain K12)
21 reactions and 21 genes.
The model assigns no subsystems; reactions are grouped by the KEGG pathway of their KEGG reaction, so a group may be only a fragment of its pathway. Arrows are two-way because the pipeline did not curate directions.

1. dihydrofolate:NAD+ oxidoreductase (MNXR14999_i), EC 1.5.1.3
   H(+) + NADH(2-) + folate <=> dihydrofolate(2-) + NAD(+)  (intracellular)
   Genes: Tint_1386
   KEGG R02235

2. 5,6,7,8-tetrahydrofolate:NAD+ oxidoreductase (MNXR14705_i), EC 1.5.1.3
   H(+) + NADH(2-) + dihydrofolate(2-) <=> (6S)-5,6,7,8-tetrahydrofolate + NAD(+)  (intracellular)
   Genes: Tint_1386
   KEGG R00936

3. 5,6,7,8-tetrahydrofolate:NAD+ oxidoreductase (MNXR14706_i), EC 1.5.1.3
   2 H(+) + 2 NADH(2-) + folate <=> (6S)-5,6,7,8-tetrahydrofolate + 2 NAD(+)  (intracellular)
   Genes: Tint_1386
   KEGG R00937

4. 5,6,7,8-tetrahydrofolate:NADP+ oxidoreductase (MNXR1561_i), EC 1.5.1.3
   H(+) + dihydrofolate(2-) + NADPH <=> NADP(+) + (6S)-5,6,7,8-tetrahydrofolate  (intracellular)
   Genes: Tint_1386 or MetaCyc_GH6C_1403_MONOMER
   KEGG R00939

5. dihydrofolate:NADP+ oxidoreductase (MNXR2269_i), EC 1.5.1.3
   H(+) + NADPH + folate <=> dihydrofolate(2-) + NADP(+)  (intracellular)
   Genes: Tint_1386
   KEGG R02236

6. 7,8-dihydropteroate:L-glutamate ligase (ADP-forming) (MNXR32670_i), EC 6.3.2.12, 6.3.2.17
   H(+) + dihydrofolate(2-) + ADP + phosphate <=> ATP + L-glutamate + 7,8-dihydropteroate  (intracellular)
   Genes: Tint_2321 or MetaCyc_GH6C_2356_MONOMER
   KEGG R02237

7. 2-amino-4-hydroxy-6-hydroxymethyl-7,8-dihydropteridine-diphosphate:4-aminobenzoate 2-amino-4-hydroxydihydropteridine-6-methenyltransferase (MNXR55231_i), EC 2.5.1.15
   2-Amino-4-hydroxy-6-hydroxymethyl-7,8-dihydropteridine diphosphate + 4-aminobenzoate <=> diphosphate(3-) + 7,8-dihydropteroate  (intracellular)
   Genes: Tint_1724 or MetaCyc_GH6C_1748_MONOMER
   KEGG R03067

8. 2-amino-4-hydroxy-6-hydroxymethyl-7,8-dihydropteridine:4-aminobenzoate 2-amino-4-hydroxydihydropteridine-6-methenyltransferase (MNXR1587_i), EC 2.5.1.15
   H2O + 7,8-dihydropteroate <=> 4-aminobenzoate + 2-amino-6-(hydroxymethyl)-7,8-dihydropteridin-4-ol  (intracellular)
   Genes: Tint_1724
   KEGG R03066

9. ATP:2-amino-4-hydroxy-6-hydroxymethyl-7,8-dihydropteridine 6'-pyrophosphotransferase (MNXR55638_i), EC 2.7.6.3
   H(+) + 2-Amino-4-hydroxy-6-hydroxymethyl-7,8-dihydropteridine diphosphate + AMP <=> ATP + 2-amino-6-(hydroxymethyl)-7,8-dihydropteridin-4-ol  (intracellular)
   Genes: Tint_1026 or MetaCyc_GH6C_1035_MONOMER
   KEGG R03503

10. 2-amino-4-hydroxy-6-(D-erythro-1,2,3-trihydroxypropyl)-7,8-dihydropteridine glycolaldehyde-lyase (MNXR1567_i), EC 4.1.2.25
   7,8-dihydroneopterin <=> glycolaldehyde + 2-amino-6-(hydroxymethyl)-7,8-dihydropteridin-4-ol  (intracellular)
   Genes: Tint_2848 or MetaCyc_GH6C_2889_MONOMER
   KEGG R03504

11. 4-amino-4-deoxychorismate pyruvate-lyase (MNXR467_i), EC 4.1.3.38
   H(+) + pyruvate + 4-aminobenzoate <=> 4-amino-4-deoxychorismate(1-)  (intracellular)
   Genes: Tint_0908 or MetaCyc_GH6C_1495_MONOMER
   KEGG R05553

12. chorismate:L-glutamine aminotransferase (MNXR30623_i), EC 2.6.1.85
   chorismate(2-) + L-glutamine zwitterion <=> 4-amino-4-deoxychorismate(1-) + L-glutamate  (intracellular)
   Genes: Tint_0908 or MetaCyc_GH6C_916_MONOMER or MetaCyc_GH6C_2462_MONOMER
   KEGG R01716

13. Tetrahydrofolyl-[Glu](n):L-glutamate gamma-ligase (ADP-forming) (MNXR36005_i), EC 6.3.2.17
   Tetrahydrofolyl-[Glu](n) + ATP + L-glutamate <=> Tetrahydrofolyl-[Glu](n) + ADP + phosphate  (intracellular)
   Genes: Tint_2321
   KEGG R04241

14. Tetrahydrofolate:L-glutamate gamma-ligase (ADP-forming) (MNXR55940_i), EC 6.3.2.17
   ATP + (6S)-5,6,7,8-tetrahydrofolate + L-glutamate <=> a tetrahydrofolate-glutamate + ADP + phosphate  (intracellular)
   Genes: Tint_2321
   KEGG R00942

15. GTP 8,9-lyase (cyclic pyranopterin monophosphate-forming) (MNXR61132_i), EC 4.1.99.18
   H2O + GTP <=> diphosphate(3-) + cyclic pyranopterin monophosphate hydrate  (intracellular)
   Genes: Tint_1666 or Tint_2689
   KEGG R09394

16. R09395 (MNXR61133_i)
   cyclic pyranopterin monophosphate hydrate + 2 a sulfur acceptor <=> Molybdopterin  (intracellular)
   Genes: Tint_2107 or Tint_2108
   KEGG R09395

17. R04638 (MNXR1717_i), EC 3.6.1.-, 3.6.1.n4
   H2O + 7,8-dihydroneopterin 3'-triphosphate(4-) <=> H(+) + diphosphate(3-) + 7,8-dihydroneopterin 3'-phosphate(2-)  (intracellular)
   KEGG R04638

18. R04621 (MNXR1716_i), EC 3.6.1.-
   phosphate + 7,8-dihydroneopterin <=> 7,8-dihydroneopterin 3'-phosphate(2-) + H2O  (intracellular)
   KEGG R04621

19. 5,6,7,8-tetrahydrofolate:NADP+ oxidoreductase (MNXR14707_i), EC 1.5.1.3
   2 H(+) + 2 NADPH + folate <=> 2 NADP(+) + (6S)-5,6,7,8-tetrahydrofolate  (intracellular)
   Genes: Tint_1386
   KEGG R00940

20. 7-aminomethyl-7-carbaguanine:NADP+ oxidoreductase (MNXR8748_i), EC 1.7.1.13
   3 H(+) + 7-cyano-7-deazaguanine + 2 NADPH <=> 7-ammoniomethyl-7-deazaguanine + 2 NADP(+)  (intracellular)
   Genes: Tint_1852 or MetaCyc_GH6C_1880_MONOMER
   KEGG R07605

21. 2-Amino-4-hydroxy-6-(erythro-1,2,3-trihydroxypropyl) dihydropteridine triphosphate phosphohydrolase (alkaline optimum) (MNXR603_i), EC 3.1.3.1
   3 H2O + 7,8-dihydroneopterin 3'-triphosphate(4-) <=> 2 H(+) + 3 phosphate + 7,8-dihydroneopterin  (intracellular)
   Genes: Tint_0968
   KEGG R04620